One subsystem of output_orthofinder_from_LF82 (PaulineGHG/aucomana), a genome-scale metabolic model of an organism or community that the file does not name: 3 reactions and 3 genes.

- H2O + a nascent peptidoglycan with (L-alanyl-γ-D-glutamyl-meso-2,6-diaminopimeloyl-D-alanine) tetrapeptide → a nascent peptidoglycan with (L-alanyl-γ-D-glutamyl-meso-2,6-diaminopimelate) tripeptide + D-alanine in the cytosol. Muramoyltetrapeptide carboxypeptidase, encoded by EC042_1243.
- a nascent peptidoglycan with (L-alanyl-γ-D-glutamyl-meso-2,6-diaminopimeloyl-D-alanyl-D-alanine) pentapeptide + ditrans,octacis-undecaprenyldiphospho-[(N-acetyl-β-D-glucosaminyl)-(1,4)-]-N-acetyl-α-D-muramoyl-L-alanyl-γ-D-glutamyl-meso-2,6-diaminopimeloyl-D-alanyl-D-alanine → a nascent peptidoglycan with (L-alanyl-γ-D-glutamyl-meso-2,6-diaminopimeloyl-D-alanyl-D-alanine) pentapeptide + di-trans,octa-cis-undecaprenyl diphosphate in the cytosol. Monofunctional biosynthetic peptidoglycan, encoded by EC042_3498.
- a peptidoglycan with (L-alanyl-γ-D-glutamyl-meso-2,6-diaminopimeloyl-D-alanine) tetrapeptide + a nascent peptidoglycan with (L-alanyl-γ-D-glutamyl-meso-2,6-diaminopimeloyl-D-alanyl-D-alanine) pentapeptide → a nascent peptidoglycan with D,D cross-links (meso-diaminopimelate containing) + D-alanine in the cytosol. peptidoglycan transpeptidase (Gram-negative bacteria), encoded by EC042_0670.

Genes: EC042_3498, EC042_0670, EC042_1243

Subsystem: peptidoglycan maturation (meso-diaminopimelate containing)